GCF_000203855.3_ASM20385v3_genomic (zimmmermann-kogadeeva-group/GEMsembler): TCA cycle III (animals)
Organism: an organism or community that the file does not name
10 reactions and 12 genes.

- H2O + Acetyl-CoA + Oxaloacetate => H+ + CoA + Citrate in the cytosol. acetyl-CoA:oxaloacetate C-acetyltransferase (thioester-hydrolysing) (EC 2.3.3.3, 2.3.3.16, 2.3.3.1, 4.1.3.7), encoded by NC_004567.2_579551_581020.
- NAD + Isocitrate => CO2 + NADH + 2-Oxoglutarate in the cytosol. Isocitrate:NAD+ oxidoreductase (decarboxylating) (EC 1.1.1.286, 1.1.1.41), encoded by NC_004567.2_1136915_1136037.
- L-Malate <=> H2O + Fumarate in the cytosol. (S)-malate hydro-lyase (fumarate-forming) (EC 4.2.1.2), encoded by NC_004567.2_1009362_1010720 or NC_004567.2_2525216_2523858.
- Fumarate + Menaquinol 8 => Succinate + Menaquinone 8 in the cytosol. fumarate reductase (EC 1.3.5.1), encoded by NC_004567.2_3105707_3103419 or NC_004567.2_883954_885786 or NC_004567.2_54605_52809 or NC_004567.2_2432448_2431843 or NC_004567.2_2431825_2430719 or NC_004567.2_2890976_2890428 or NC_004567.2_1304252_1304854 or NC_004567.2_1305712_1307262.
- Succinate + Ubiquinone-8 => Fumarate + Ubiquinol-8 in the cytosol. fumarate reductase complex (i.e. FRD, involved in anaerobic respiration, repressed in aerobic respiration) (EC 1.3.5.1), encoded by NC_004567.2_1305712_1307262.
- Fumarate + 2-Demethylmenaquinol 8 => Succinate + 2-Demethylmenaquinone 8 in the cytosol. fumarate reductase (EC 1.3.5.1), encoded by NC_004567.2_3105707_3103419 or NC_004567.2_883954_885786 or NC_004567.2_54605_52809 or NC_004567.2_2432448_2431843 or NC_004567.2_2431825_2430719 or NC_004567.2_2890976_2890428 or NC_004567.2_1304252_1304854 or NC_004567.2_1305712_1307262.
- Succinate + Ubiquinone-6 => Fumarate + Ubiquinol-6 in the cytosol. Succinic dehydrogenase (EC 1.3.5.1), encoded by NC_004567.2_1305712_1307262.
- Fumarate [cytosol] + mql7 [extracellular space] <=> Succinate [cytosol] + Menaquinone 7 [extracellular space]. succinate dehydrogenase (menaquinol 7:0 proton) (EC 1.3.5.1), encoded by NC_004567.2_3105707_3103419 or NC_004567.2_883954_885786 or NC_004567.2_54605_52809 or NC_004567.2_2432448_2431843 or NC_004567.2_2431825_2430719 or NC_004567.2_2890976_2890428 or NC_004567.2_1304252_1304854 or NC_004567.2_1305712_1307262.
- Fumarate [cytosol] + methymenaquinol 7 [extracellular space] => Succinate [cytosol] + methylmenaquinone 7 [extracellular space]. succinate dehydrogenase (methylmenaquinol 7: 0proton) (EC 1.3.5.1), encoded by NC_004567.2_3105707_3103419 or NC_004567.2_883954_885786 or NC_004567.2_54605_52809 or NC_004567.2_2432448_2431843 or NC_004567.2_2431825_2430719 or NC_004567.2_2890976_2890428 or NC_004567.2_1304252_1304854 or NC_004567.2_1305712_1307262.
- NAD + D-threo-Isocitric acid => CO2 + NADH + 2-Oxoglutarate in the cytosol. isocitrate dehydrogenase (NAD+) (EC 1.1.1.286, 1.1.1.41), encoded by NC_004567.2_1136915_1136037.

Genes: NC_004567.2_579551_581020, NC_004567.2_1136915_1136037, NC_004567.2_1009362_1010720, NC_004567.2_2525216_2523858, NC_004567.2_3105707_3103419, NC_004567.2_883954_885786, NC_004567.2_54605_52809, NC_004567.2_2432448_2431843, NC_004567.2_2431825_2430719, NC_004567.2_2890976_2890428, NC_004567.2_1304252_1304854, NC_004567.2_1305712_1307262